One subsystem of Enterobacter-Hormaechei (paromita98/RECONSTRUCTION-OF-GENOME-SCALE-METABOLIC-MODEL), a genome-scale metabolic model of Enterobacter hormaechei: 4 reactions and 2 genes.

1. UDP-N-acetyl-D-glucosamine 2-epimerase, EC 5.1.3.14
   H2O + UDP-N-acetylglucosamine => UDP + N-Acetyl-D-mannosamine  (cytosol)
   Genes: NZ_CP035385_1_169522_170628
   KEGG R00414; MetaNetX MNXR105025

2. UDP-N-acetyl-D-glucosamine 2-epimerase, EC 5.1.3.14
   UDP-N-acetylglucosamine <=> UDP-N-acetyl-D-mannosamine  (cytosol)
   Genes: NZ_CP035385_1_169522_170628
   MetaNetX MNXR105024

3. N-acetyl-D-mannosamine N-acetylmannosaminohydrolase, EC 5.1.3.14
   H2O + UDP-N-acetyl-D-mannosamine => UDP + N-Acetyl-D-mannosamine  (cytosol)
   Genes: NZ_CP035385_1_169522_170628
   MetaNetX MNXR107680

4. UDP-N-acetyl-D-glucosamine:undecaprenyl-phosphate N-acetyl-D-glucosamine phosphotransferase, EC 2.7.8.33
   UDP-N-acetylglucosamine + Undecaprenylphosphate <=> UMP + Undecaprenyl diphospho N-acetyl-glucosamine  (cytosol)
   Genes: NZ_CP035385_1_167299_168399

Subsystem: Salmonella enterica serotype O:54 O antigen biosynthesis